Aminobenzoate degradation in Streptococcus mitis
Subsystem of 28037.212 (emmamglass/ProbioticsAndWomensHealth), a genome-scale metabolic model of Streptococcus mitis. It holds 6 reactions and 9 genes.
The model file names no subsystems; reactions are grouped by the subsystem or pathway that their identifiers have in BiGG, VMH, KEGG or MetaCyc, so a group may be only a fragment of its pathway.
Gene identifiers with a prefix, such as spn:SP_1974, appear to be sequence matches in KEGG and can belong to other species.

reaction | equation | compartment | EC | gene rule | PMID
rxn01034_c: Benzoyl phosphate phosphohydrolase | Benzoyl phosphate + H2O => Benzoate + Phosphate + H+ | cytosol | 3.6.1.7 | spn:SP_1974 | -
rxn27618_c: 4-Nitrophenylphosphatase | 4-Nitrophenyl phosphate + H2O <=> PNP + Phosphate | cytosol | 3.1.3.1, 3.1.3.2, 3.1.3.41 | smb:smi_0722 or hli:HLI_17305 | -
rxn03969_c: vanillin:NAD oxidoreductase | Vanillin + H2O + NAD <=> Vanillate + NADH + 2 H+ | cytosol | 1.2.1.67 | pstg:E8M01_18255 | -
rxn07479_c: (S)-2-Hydroxy-2-Phenylacetate:Acceptor 2-Oxidoreductase | (S)-Mandelate + FMN <=> Benzoylformate + FMNH2 | cytosol | 1.1.99.31 | bhm:D558_0941 | -
rxn07520_c: Nitrobenzene 1,2-Dioxygenase | Nitrobenzol + O2 + 2 H+ <=> Catechol + Nitrite | cytosol | 1.14.-.- | rmn:TK49_07925 | -
rxn03869_c: Acylamide aminohydrolase | Benzamide + H2O => NH3 + Benzoate | cytosol | 3.5.1.4 | lagg:B0E33_10030 or fbt:D770_25305 or vei:Veis_0353 | -